Phenylalanine, tyrosine and tryptophan biosynthesis in Loigolactobacillus coryniformis subsp. coryniformis KCTC 3167 = DSM 20001
Subsystem of Lactobacillus coryniformis subsp. coryniformis KCTC 3167 = DSM 20001 (Tjmoutinho/Lactobacillus), a genome-scale metabolic model of Loigolactobacillus coryniformis subsp. coryniformis KCTC 3167 = DSM 20001. It holds 10 reactions and 8 genes.
The model file names no subsystems; reactions are grouped by the subsystem or pathway that their identifiers have in BiGG, VMH, KEGG or MetaCyc, so a group may be only a fragment of its pathway.

1. (1S,2R)-1-C-(indol-3-yl)glycerol 3-phosphate D-glyceraldehyde-3-phosphate-lyase (rxn01682_c), EC 4.1.2.8, 4.2.1.20
   Indoleglycerol phosphate <-> Glyceraldehyde3-phosphate + indol  (cytosol)
   Genes: 913848_._6_._peg_._1503

2. L-serine hydro-lyase (adding indole; L-tryptophan-forming) (rxn00474_c), EC 4.2.1.122, 4.2.1.20
   L-Serine + indol -> H2O + L-Tryptophan  (cytosol)
   Genes: 913848_._6_._peg_._1503

3. ATP:shikimate 3-phosphotransferase (rxn01739_c), EC 2.7.1.71
   ATP + Shikimate <-> ADP + H+ + 3-phosphoshikimate  (cytosol)
   Genes: 913848_._6_._peg_._1179

4. Prephenate:NAD+ oxidoreductase(decarboxylating) (rxn01268_c), EC 1.3.1.12
   NAD + Prephenate -> NADH + CO2 + p-hydroxyphenylpyruvate  (cytosol)
   Genes: 913848_._6_._peg_._1180

5. Prephenate:NADP+ oxidoreductase(decarboxylating) (rxn01269_c), EC 1.3.1.13
   NADP + Prephenate -> NADPH + CO2 + p-hydroxyphenylpyruvate  (cytosol)
   Genes: 913848_._6_._peg_._1180

6. Shikimate:NADP+ 3-oxidoreductase (rxn01740_c), EC 1.1.1.25, 1.1.1.282
   NADP + Shikimate <-> NADPH + H+ + 3-Dehydroshikimate  (cytosol)
   Genes: 913848_._6_._peg_._800

7. 5-O-(1-Carboxyvinyl)-3-phosphoshikimate phosphate-lyase (chorismate-forming) (rxn01255_c), EC 4.2.3.5
   5-O--1-Carboxyvinyl-3-phosphoshikimate -> Phosphate + Chorismate  (cytosol)
   Genes: 913848_._6_._peg_._1920

8. Phosphoenolpyruvate:D-erythrose-4-phosphate C-(1-carboxyvinyl)transferase (phosphate hydrolysing, 2-carboxy-2-oxoethyl-forming) (rxn01332_c), EC 2.5.1.54, 4.1.2.15
   H2O + Phosphoenolpyruvate + D-Erythrose4-phosphate -> Phosphate + DAHP  (cytosol)
   Genes: 913848_._6_._peg_._801

9. 2-Dehydro-3-deoxy-D-arabino-heptonate 7-phosphate phosphate-lyase (cyclyzing) (rxn02212_c), EC 4.2.3.4
   DAHP -> Phosphate + 5-Dehydroquinate  (cytosol)
   Genes: 913848_._6_._peg_._802

10. 3-Dehydroquinate hydro-lyase (rxn02213_c), EC 4.2.1.10
   5-Dehydroquinate -> H2O + 3-Dehydroshikimate  (cytosol)
   Genes: 913848_._6_._peg_._946

Genes: 913848_._6_._peg_._1503, 913848_._6_._peg_._1179, 913848_._6_._peg_._1180, 913848_._6_._peg_._802, 913848_._6_._peg_._800, 913848_._6_._peg_._1920, 913848_._6_._peg_._946, 913848_._6_._peg_._801